erythro-tetrahydrobiopterin biosynthesis I in an organism or community that the file does not name
Subsystem of filtered-Reactions.tbl (DriesClose/Validation-PaRMMoSaHN), a genome-scale metabolic model of an organism or community that the file does not name. It holds 5 reactions and 1 gene.

reaction | equation | compartment | EC | gene rule | PMID
rxn00299_c0: GTP 7,8-8,9-dihydrolase | H2O + GTP → 2 H+ + Formate + 7,8-Dihydroneopterin 3'-triphosphate | cytosol | 3.5.4.16 | MAHDIM_06575 | -
rxn03419_c0: formamidopyrimidine nucleoside triphosphate amidohydrolase | H2O + Formamidopyrimidine nucleoside triphosphate ⇌ H+ + Formate + 2,5-Diaminopyrimidine nucleoside triphosphate | cytosol | 3.5.4.16 | MAHDIM_06575 | -
rxn03421_c0: 2,5-Diaminopyrimidine nucleoside triphosphate mutase | 2,5-Diaminopyrimidine nucleoside triphosphate ⇌ 2,5-Diamino-6-(5'-triphosphoryl-3',4'-trihydroxy-2'-oxopentyl)- amino-4-oxopyrimidine | cytosol | 3.5.4.16 | MAHDIM_06575 | -
rxn03174_c0: 2-Amino-4-hydroxy-6-(erythro-1,2,3-trihydroxypropyl) dihydropteridine triphosphate hydrolase | 2,5-Diamino-6-(5'-triphosphoryl-3',4'-trihydroxy-2'-oxopentyl)- amino-4-oxopyrimidine → H2O + 7,8-Dihydroneopterin 3'-triphosphate | cytosol | 3.5.4.16 | MAHDIM_06575 | -
rxn00302_c0: GTP 8,9-hydrolase | H2O + GTP → H+ + Formamidopyrimidine nucleoside triphosphate | cytosol | 3.5.4.16 | MAHDIM_06575 | -